One subsystem of iML1515 (Training Subset) (meilerlab/ChemGIME), a genome-scale metabolic model of Escherichia coli str. K-12 substr. MG1655: 9 reactions and 36 genes.
The model file names no subsystems; reactions are grouped by the subsystem or pathway that their identifiers have in BiGG, VMH, KEGG or MetaCyc, so a group may be only a fragment of its pathway.

reaction | equation | compartment | EC | gene rule | PMID
Acetaldehyde dehydrogenase (acetylating) | Acetaldehyde + Nicotinamide adenine dinucleotide + Coenzyme A ⇌ Nicotinamide adenine dinucleotide - reduced + Acetyl-CoA + H+ | cytosol | 1.2.1.10 | mhpF [b0351] or adhE [b1241] | -
Phosphotransacetylase | Acetyl-CoA + Phosphate ⇌ Acetyl phosphate + Coenzyme A | cytosol | 2.3.1.8 | pta [b2297] or eutD [b2458] | -
Acetate kinase | Acetate + ATP ⇌ Acetyl phosphate + ADP | cytosol | 2.7.2.15, 2.7.2.1 | ackA [b2296] or purT [b1849] or tdcD [b3115] | -
Pyruvate synthase | 2 Flavodoxin semi oxidized + Coenzyme A + Pyruvate ⇌ 2 Flavodoxin reduced + Acetyl-CoA + CO2 + H+ | cytosol | - | (ydbK [b1378] and fldA [b0684]) or (ydbK [b1378] and fldB [b2895]) | -
Acetyl-CoA synthetase | Acetate + ATP + Coenzyme A → AMP + Acetyl-CoA + Diphosphate | cytosol | 6.2.1.1 | acs [b4069] | -
Oxaloacetate decarboxylase | H+ + Oxaloacetate → CO2 + Pyruvate | cytosol | 4.1.1.3, 1.1.1.38, 1.1.1.40 | eda [b1850] | -
Pyruvate formate lyase | Coenzyme A + Pyruvate → Acetyl-CoA + Formate | cytosol | 2.3.1.54 | (pflA [b0902] and pflB [b0903]) or (pflA [b0902] and tdcE [b3114]) or (pflD [b3951] and pflC [b3952]) or (pflA [b0902] and pflB [b0903] and grcA [b2579]) | -
Formate-hydrogen lyase | Formate + H+ → CO2 + Hydrogen | cytosol | - | (fdhF [b4079] and hyfI [b2489] and hyfG [b2487] and hyfE [b2485] and hyfB [b2482] and hyfC [b2483] and hyfF [b2486] and hyfJ [b2490] and hyfH [b2488] and hyfD [b2484] and hyfA [b2481]) or (fdhF [b4079] and hycD [b2722] and hycC [b2723] and hycB [b2724] and hycF [b2720] and hycE [b2721] and hycG [b2719]) | - Closed in the default model.
D-lactate dehydrogenase | D-Lactate + Nicotinamide adenine dinucleotide ⇌ H+ + Nicotinamide adenine dinucleotide - reduced + Pyruvate | cytosol | 1.1.1.28 | ldhA [b1380] | -

Subsystem: Pyruvate metabolism